# De Novo Triacylglycerol Biosynthesis TG(20:3(5Z,8Z,11Z)/16:0/18:2(9Z,12Z)) (SMP0155632)

Organism: Bos taurus
Category: Metabolite Pathway / Metabolic
Propagated by homology from SMP0023027

## Description
A triglyceride (TG, triacylglycerol, TAG, or triacylglyceride) is an ester derived from glycerol and three fatty acids. Triglycerides are the main constituents of body fat in humans and other animals, as well as vegetable fat. They are also present in the blood to enable the bidirectional transference of adipose fat and blood glucose from the liver, and are a major component of human skin oils. (Wikipedia) De novo biosynthesis of triglycerides is also known as the phosphatidic acid pathway, and it is mainly associated with the liver and adipose tissue. All membrane-localized enzymes are coloured dark green in the image. First, dihydroxyacetone phosphate (or glycerone phosphate) from glycolysis is used by the cytosolic enzyme glycerol-3-phosphate dehydrogenase [NAD(+)] to synthesize sn-glycerol 3-phosphate. Second, the mitochondrial outer membrane enzyme glycerol-3-phosphate acyltransferase esterifies an acyl-group to the sn-1 position of sn-glycerol 3-phosphate to form 1-acyl-sn-glycerol 3-phosphate (lysophosphatidic acid or LPA). The next three steps are localized to the endoplasmic reticulum membrane. The enzyme 1-acyl-sn-glycerol-3-phosphate acyltransferase converts LPA into phosphatidic acid (1,2-diacyl-sn-glycerol 3-phosphate) by esterifying an acyl-group to the sn-2 position of the glycerol backbone. Next, magnesium-dependent phosphatidate phosphatase catalyzes the conversion of phosphatidic acid into diacylglycerol. Last, the enzyme diacylglycerol O-acyltransferase synthesizes triacylglycerol from diacylglycerol and a fatty acyl-CoA.

## Reactions among these elements
1. PA(20:3(5Z,8Z,11Z)/16:0) + Water => DG(20:3(5Z,8Z,11Z)/16:0/0:0) + Phosphate; enzyme: Phosphatidate phosphatase
2. DG(20:3(5Z,8Z,11Z)/16:0/0:0) + Linoleoyl-CoA => TG(20:3(5Z,8Z,11Z)/16:0/18:2(9Z,12Z)) + Coenzyme A; enzyme: Diacylglycerol O-acyltransferase
3. Dihydroxyacetone phosphate + NADH => Glycerol 3-phosphate + NAD; enzyme: Glycerol-3-phosphate dehydrogenase [NAD(+)], cytoplasmic (GPD1)
4. Meadoyl-CoA + Glycerol 3-phosphate => Coenzyme A + LysoPA(20:3(5Z,8Z,11Z)/0:0); enzyme: Glycerol-3-phosphate acyltransferase (GNPAT)

## Proteins
Glycerol-3-phosphate dehydrogenase [NAD(+)], cytoplasmic (GPD1, Q5EA88)

## Metabolites
Coenzyme A; DG(20:3(5Z,8Z,11Z)/16:0/0:0); Dihydroxyacetone phosphate; Glycerol 3-phosphate; Hydrogen Ion; Linoleoyl-CoA; LysoPA(20:3(5Z,8Z,11Z)/0:0); Meadoyl-CoA; NAD; NADH; PA(20:3(5Z,8Z,11Z)/16:0); Phosphate; TG(20:3(5Z,8Z,11Z)/16:0/18:2(9Z,12Z)); Water

## References
PMID 16305752, PMID 16276094, PMID 11860120, PMID 19393038, PMID 11827942, PMID 12077321